Geraniol degradation in Escherichia coli (strain ATCC 9637 / CCM 2024 / DSM 1116 / NCIMB 8666 / NRRL B-766 / W)
Subsystem of Path2Models BMID000000142273, a genome-scale metabolic model of Escherichia coli (strain ATCC 9637 / CCM 2024 / DSM 1116 / NCIMB 8666 / NRRL B-766 / W). It holds 4 reactions and 4 genes.
The model assigns no subsystems; reactions are grouped by the KEGG pathway of their KEGG reaction, so a group may be only a fragment of its pathway. Arrows are two-way because the pipeline did not curate directions.

reaction | equation | compartment | EC | gene rule | PMID
3-methylcrotonyl-CoA:acetyl-CoA C-acyltransferase | CoA + 5-methyl-3-oxo-4-hexenoyl-CoA <-> acetyl-CoA(4-) + 3-methylbut-2-enoyl-CoA | intracellular | 2.3.1.16 | ECW_m2530 | -
7-methyl-3-oxo-6-octenoyl-CoA:acetyl-CoA C-acyltransferase | CoA + 7-methyl-3-oxooct-6-enoyl-CoA OK <-> acetyl-CoA(4-) + 5-methylhex-4-enoyl-CoA | intracellular | 2.3.1.-, 2.3.1.16 | ECW_m2530 | -
3-hydroxy-5-methylhex-4-enoyl-CoA:NAD+ oxidoreductase | H(+) + NADH(2-) + 5-methyl-3-oxo-4-hexenoyl-CoA <-> 3-hydroxy-5-methylhex-4-enoyl-CoA + NAD(+) | intracellular | 1.1.1.35 | ECW_m2529 or ECW_m4146 | -
3-hydroxy-5-methylhex-4-enoyl-CoA hydro-lyase | H2O + (2E)-5-methylhexa-2,4-dienoyl-CoA <-> 3-hydroxy-5-methylhex-4-enoyl-CoA | intracellular | 4.2.1.-, 4.2.1.17 | ECW_m1527 or ECW_m2529 or ECW_m4146 | -

Genes: ECW_m2530, ECW_m2529, ECW_m4146, ECW_m1527